One subsystem of ModelinRefCondition_2pglyc_c (bgoli/cbmpy-dev), a genome-scale metabolic model of an organism or community that the file does not name: 67 reactions.
The model file names no subsystems; reactions are grouped by the subsystem or pathway that their identifiers have in BiGG, VMH, KEGG or MetaCyc, so a group may be only a fragment of its pathway.

1. thiamine kinase, EC 2.7.1.89
   ATP + Thiamin → ADP + H+ + Thiamin monophosphate  (cytosol)

2. 4-amino-4-deoxychorismate synthase, EC 2.6.1.85
   L-Glutamine + chorismate → L-Glutamate + 4-amino-4-deoxychorismate  (cytosol)

3. 4-aminobenzoate synthase, EC 4.1.3.38
   4-amino-4-deoxychorismate → H+ + Pyruvate + 4-Aminobenzoate  (cytosol)

4. 1-deoxy-D-xylulose 5-phosphate synthase, EC 2.2.1.7
   H+ + Pyruvate + Glyceraldehyde 3-phosphate → CO2 + 1-deoxy-D-xylulose 5-phosphate  (cytosol)

5. thiazole phosphate synthesis
   ATP + L-Cysteine + 1-deoxy-D-xylulose 5-phosphate + L-Tyrosine → H+ + CO2 + H2O + Diphosphate + AMP + L-Alanine + 4-Hydroxy-benzyl alcohol + 4-Methyl-5-(2-phosphoethyl)-thiazole  (cytosol)

6. thiamine-phosphate diphosphorylase, EC 2.5.1.3
   H+ + 4-Methyl-5-(2-phosphoethyl)-thiazole + 2-Methyl-4-amino-5-hydroxymethylpyrimidine diphosphate → Diphosphate + Thiamin monophosphate  (cytosol)

7. 8-amino-7-oxononanoate synthase, EC 2.3.1.47
   H+ + L-Alanine + Pimeloyl-CoA ⇌ CO2 + Coenzyme A + 8-Amino-7-oxononanoate  (cytosol)

8. Pyridoxine 5'-phosphate synthase
   Nicotinamide adenine dinucleotide + 1-deoxy-D-xylulose 5-phosphate + O-Phospho-4-hydroxy-L-threonine → H+ + Nicotinamide adenine dinucleotide - reduced + CO2 + 2 H2O + Phosphate + Pyridoxine 5'-phosphate  (cytosol)

9. 1-deoxy-D-xylulose reductoisomerase, EC 1.1.1.267
   H+ + Nicotinamide adenine dinucleotide phosphate - reduced + 1-deoxy-D-xylulose 5-phosphate → Nicotinamide adenine dinucleotide phosphate + 2-C-methyl-D-erythritol 4-phosphate  (cytosol)

10. 2-C-methyl-D-erythritol 4-phosphate cytidylyltransferase, EC 2.7.7.60
   H+ + CTP + 2-C-methyl-D-erythritol 4-phosphate → Diphosphate + 4-(cytidine 5'-diphospho)-2-C-methyl-D-erythritol  (cytosol)

11. 4-(cytidine 5'-diphospho)-2-C-methyl-D-erythritol kinase, EC 2.7.1.148
   ATP + 4-(cytidine 5'-diphospho)-2-C-methyl-D-erythritol → ADP + H+ + 2-phospho-4-(cytidine 5'-diphospho)-2-C-methyl-D-erythritol  (cytosol)

12. 2-C-methyl-D-erythritol 2,4-cyclodiphosphate synthase, EC 4.6.1.12
   2-phospho-4-(cytidine 5'-diphospho)-2-C-methyl-D-erythritol → CMP + 2-C-methyl-D-erythritol 2,4-cyclodiphosphate  (cytosol)

13. Glutamyl-tRNA synthetase, EC 6.1.1, 6.1.1.17, 6.1.1.24
   ATP + L-Glutamate + tRNA (Glu) → Diphosphate + AMP + L-Glutamyl-tRNA(Glu)  (cytosol)

14. glutamyl-tRNA reductase, EC 1.2.1.70
   H+ + Nicotinamide adenine dinucleotide phosphate - reduced + L-Glutamyl-tRNA(Glu) → Nicotinamide adenine dinucleotide phosphate + L-Glutamate 1-semialdehyde + tRNA (Glu)  (cytosol)

15. gamma-glutamylcysteine synthetase, EC 6.3.2.2
   ATP + L-Glutamate + L-Cysteine → ADP + H+ + Phosphate + gamma-L-Glutamyl-L-cysteine  (cytosol)

16. glutathione synthetase, EC 6.3.2.3
   ATP + Glycine + gamma-L-Glutamyl-L-cysteine → ADP + H+ + Phosphate + Reduced glutathione  (cytosol)

17. dihydrofolate synthase, EC 6.3.2.12, 6.3.2.17
   ATP + L-Glutamate + Dihydropteroate → ADP + H+ + Phosphate + 7,8-Dihydrofolate  (cytosol)

18. dihydrofolate reductase, EC 1.5.1.3
   H+ + Nicotinamide adenine dinucleotide phosphate - reduced + 7,8-Dihydrofolate ⇌ Nicotinamide adenine dinucleotide phosphate + 5,6,7,8-Tetrahydrofolate  (cytosol)

19. aspartate 1-decarboxylase, EC 4.1.1.11, 4.1.1.15
   H+ + L-Aspartate → CO2 + beta-Alanine  (cytosol)

20. pantothenate synthase, EC 6.3.2.1
   ATP + beta-Alanine + (R)-Pantoate → H+ + Diphosphate + AMP + (R)-Pantothenate  (cytosol)

21. pantothenate kinase, EC 2.7.1.33
   ATP + (R)-Pantothenate → ADP + H+ + D-4'-Phosphopantothenate  (cytosol)

22. dephospho-CoA kinase, EC 2.7.1.24
   ATP + Dephospho-CoA → ADP + H+ + Coenzyme A  (cytosol)

23. isochorismate synthase, EC 5.4.4.2
   chorismate ⇌ Isochorismate  (cytosol)

24. 2-succinyl-6-hydroxy-2,4-cyclohexadiene 1-carboxylate synthase
   Isochorismate + Succinate semialdehyde-thiamin diphosphate anion → Pyruvate + Thiamine diphosphate + 2-Succinyl-6-hydroxy-2,4-cyclohexadiene-1-carboxylate  (cytosol)

25. O-succinylbenzoate-CoA synthase, EC 4.2.1.113
   2-Succinyl-6-hydroxy-2,4-cyclohexadiene-1-carboxylate → H2O + o-Succinylbenzoate  (cytosol)

26. o-succinylbenzoate-CoA ligase, EC 6.2.1.26
   ATP + Coenzyme A + o-Succinylbenzoate → Diphosphate + AMP + O-Succinylbenzoyl-CoA  (cytosol)

27. naphthoate synthase, EC 4.1.3.36
   O-Succinylbenzoyl-CoA → Coenzyme A + 1,4-Dihydroxy-2-naphthoate  (cytosol)

28. 2-oxoglutarate decarboxylase, EC 4.1.1.71
   H+ + 2-Oxoglutarate + Thiamine diphosphate → CO2 + Succinate semialdehyde-thiamin diphosphate anion  (cytosol)

29. nicotinamide-nucleotide adenylyltransferase, EC 2.7.7.1, 2.7.7.18
   ATP + H+ + NMN → Nicotinamide adenine dinucleotide + Diphosphate  (cytosol)

30. Biotin synthase, EC 2.8.1.6
   S-Adenosyl-L-methionine + Dethiobiotin + Sulfur → H+ + Biotin + 5'-Deoxyadenosine + L-Methionine  (cytosol)

31. isopentenyl-diphosphate D-isomerase, EC 5.3.3.2
   Isopentenyl diphosphate ⇌ Dimethylallyl diphosphate  (cytosol)

32. dimethylallyltranstransferase, EC 2.5.1.1
   Dimethylallyl diphosphate + Isopentenyl diphosphate → Diphosphate + Geranyl diphosphate  (cytosol)

33. geranyltranstransferase, EC 2.5.1.10
   Isopentenyl diphosphate + Geranyl diphosphate → Diphosphate + Farnesyl diphosphate  (cytosol)

34. Heme O synthase, EC 2.5.1.-
   H2O + Protoheme + Farnesyl diphosphate → Diphosphate + Heme O  (cytosol)

35. Heme A synthase, EC 1.3
   H2O + Heme O → 4 H+ + Heme A  (cytosol)

36. Adenosyl cobinamide phosphate guanyltransferase, EC 2.7.7.62
   H+ + Adenosyl cobinamide phosphate + GTP → Adenosine-GDP-cobinamide + Diphosphate  (cytosol)

37. Adenosylcobalamin 5'-phosphate synthase, EC 2.7.8.26
   Adenosine-GDP-cobinamide + N1-(alpha-D-ribosyl)-5,6-dimethylbenzimidazole → H+ + Adenosylcobalamin + GMP  (cytosol)

38. NAD nucleosidase, EC 3.2.2.5, 3.2.2.6, 3.5.1.-
   Nicotinamide adenine dinucleotide + H2O → H+ + ADPribose + Nicotinamide  (cytosol)

39. L-aspartate oxidase, EC 1.4.3.16
   O2 + L-Aspartate → H+ + Hydrogen peroxide + Iminoaspartate  (cytosol)

40. quinolinate synthase, EC 2.5.1.72
   Iminoaspartate + Dihydroxyacetone phosphate → 2 H2O + Phosphate + Quinolinate  (cytosol)

41. nicotinate-nucleotide diphosphorylase (carboxylating), EC 2.4.2.19
   2 H+ + 5-Phospho-alpha-D-ribose 1-diphosphate + Quinolinate → CO2 + Diphosphate + Nicotinate D-ribonucleotide  (cytosol)

42. 5-amino-6-(5-phosphoribosylamino)uracil reductase, EC 1.1.1.193
   H+ + Nicotinamide adenine dinucleotide phosphate - reduced + 5-Amino-6-(5'-phosphoribosylamino)uracil → Nicotinamide adenine dinucleotide phosphate + 5-Amino-6-(5'-phosphoribitylamino)uracil  (cytosol)

43. pyrimidine phosphatase, EC 3.1.3.-, 3.1.3.104
   H2O + 5-Amino-6-(5'-phosphoribitylamino)uracil → Phosphate + 4-(1-D-Ribitylamino)-5-aminouracil  (cytosol)

44. riboflavin synthase, EC 2.5.1.78, 2.5.1.9
   3,4-dihydroxy-2-butanone 4-phosphate + 4-(1-D-Ribitylamino)-5-aminouracil → 2 H2O + Phosphate + 6,7-Dimethyl-8-(1-D-ribityl)lumazine  (cytosol)

45. riboflavin synthase(b), EC 2.5.1.9
   2 6,7-Dimethyl-8-(1-D-ribityl)lumazine → Riboflavin + 4-(1-D-Ribitylamino)-5-aminouracil  (cytosol)

46. riboflavin kinase, EC 2.7.1.26
   ATP + Riboflavin → ADP + H+ + FMN  (cytosol)

47. FMN adenylyltransferase, EC 2.7.7.2
   ATP + H+ + FMN → Diphosphate + Flavin adenine dinucleotide oxidized  (cytosol)

48. 3,4-Dihydroxy-2-butanone-4-phosphate synthase, EC 4.1.99.12
   D-Ribulose 5-phosphate → H+ + 3,4-dihydroxy-2-butanone 4-phosphate + Formate  (cytosol)

49. phosphopantothenoylcysteine decarboxylase, EC 4.1.1.36
   H+ + N-((R)-4-Phosphopantothenoyl)-L-cysteine → CO2 + Pantetheine 4'-phosphate  (cytosol)

50. 3-methyl-2-oxobutanoate hydroxymethyltransferase, EC 2.1.2.11
   H2O + 3-Methyl-2-oxobutanoate + 5,10-Methylenetetrahydrofolate → 5,6,7,8-Tetrahydrofolate + 2-Dehydropantoate  (cytosol)

51. 2-dehydropantoate 2-reductase, EC 1.1.1.169
   H+ + Nicotinamide adenine dinucleotide phosphate - reduced + 2-Dehydropantoate → Nicotinamide adenine dinucleotide phosphate + (R)-Pantoate  (cytosol)

52. porphobilinogen synthase, EC 4.2.1.24
   2 5-Amino-4-oxopentanoate → H+ + 2 H2O + Porphobilinogen  (cytosol)

53. hydroxymethylbilane synthase, EC 2.5.1.61, 4.3.1.8
   H2O + 4 Porphobilinogen → 4 Ammonium + Hydroxymethylbilane  (cytosol)

54. uroporphyrinogen-III synthase, EC 4.2.1.75
   Hydroxymethylbilane → H2O + Uroporphyrinogen III  (cytosol)

55. uroporphyrinogen methyltransferase, EC 2.1.1.107
   2 S-Adenosyl-L-methionine + Uroporphyrinogen III → H+ + 2 S-Adenosyl-L-homocysteine + dihydrosirohydrochlorin  (cytosol)

56. uroporphyrinogen decarboxylase (uroporphyrinogen III), EC 4.1.1.37
   4 H+ + Uroporphyrinogen III → 4 CO2 + Coproporphyrinogen III  (cytosol)

57. coproporphyrinogen oxidase (O2 required), EC 1.3.3.3
   2 H+ + O2 + Coproporphyrinogen III → 2 CO2 + 2 H2O + Protoporphyrinogen IX  (cytosol)

58. protoporphyrinogen oxidase (aerobic), EC 1.3.3.4
   1.5 O2 + Protoporphyrinogen IX → 3 H2O + Protoporphyrin  (cytosol)

59. Ferrochelatase, EC 4.99.1.1
   Fe2+ + Protoporphyrin → 2 H+ + Protoheme  (cytosol)

60. Oxygen Independent coproporphyrinogen-III oxidase, EC 1.3.98.3, 1.3.99.22
   2 S-Adenosyl-L-methionine + Coproporphyrinogen III → 2 CO2 + 2 5'-Deoxyadenosine + 2 L-Methionine + Protoporphyrinogen IX  (cytosol)

61. pyridoxamine 5'-phosphate oxidase, EC 1.4.3.5
   O2 + H2O + Pyridoxamine 5'-phosphate → Ammonium + Hydrogen peroxide + Pyridoxal 5'-phosphate  (cytosol)

62. Octaprenyl-hydroxybenzoate decarboxylase, EC 4.1.1.98
   H+ + 3-Octaprenyl-4-hydroxybenzoate → CO2 + 2-Octaprenylphenol  (cytosol)

63. NAD kinase, EC 2.7.1.23
   ATP + Nicotinamide adenine dinucleotide → ADP + H+ + Nicotinamide adenine dinucleotide phosphate  (cytosol)

64. adenosylcobyric acid synthase (glutamine-hydrolysing), EC 6.3.5.10
   4 ATP + 4 H2O + Adenosyl cobyrinate diamide + 4 L-Glutamine → 4 ADP + 4 H+ + 4 Phosphate + 4 L-Glutamate + Adenosyl cobyrinate hexaamide, Adenosylcobyric acid  (cytosol)

65. GTP cyclohydrolase I, EC 3.5.4.16
   H2O + GTP → H+ + Formate + 2-Amino-4-hydroxy-6-(erythro-1,2,3-trihydroxypropyl)dihydropteridine triphosphate  (cytosol)

66. Dihydroneopterin triphosphate pyrophosphatase, EC 3.6.1.67
   H2O + 2-Amino-4-hydroxy-6-(erythro-1,2,3-trihydroxypropyl)dihydropteridine triphosphate → H+ + Diphosphate + Dihydroneopterin monophosphate  (cytosol)

67. Dihydroneopterin monophosphate dephosphorylase, EC 3.6.1, 3.6.1.-
   H2O + Dihydroneopterin monophosphate → Phosphate + Dihydroneopterin  (cytosol)

Subsystem: Cofactor and Prosthetic Group Biosynthesis